Naphthalene degradation in Lactobacillus helveticus DSM 20075 = CGMCC 1.1877
Subsystem of Lactobacillus helveticus DSM 20075 (Tjmoutinho/Lactobacillus), a genome-scale metabolic model of Lactobacillus helveticus DSM 20075 = CGMCC 1.1877. It holds 7 reactions and 2 genes.
The model file names no subsystems; reactions are grouped by the subsystem or pathway that their identifiers have in BiGG, VMH, KEGG or MetaCyc, so a group may be only a fragment of its pathway.

1. rxn04723 (rxn04723_c), EC 1.2.1.-
   H2O + NAD + 3-Methylsalicylaldehyde <-> NADH + 2 H+ + 3-Methylsalicylate  (cytosol)
   Genes: 585520_._4_._peg_._991

2. (2-naphthyl)methanol:NAD+ oxidoreductase (rxn04736_c), EC 1.1.1.1
   NAD + (2-Naphthyl)methanol <-> NADH + H+ + 2-Naphthaldehyde  (cytosol)
   Genes: 585520_._4_._peg_._1158

3. rxn04737 (rxn04737_c), EC 1.2.1.-
   H2O + NAD + 2-Naphthaldehyde <-> NADH + 2 H+ + 2-Naphthoic acid  (cytosol)
   Genes: 585520_._4_._peg_._991

4. salicylaldehyde:NAD+ oxidoreductase (rxn02107_c), EC 1.2.1.-, 1.2.1.65
   H2O + NAD + Salicylaldehyde <-> NADH + 2 H+ + SALC  (cytosol)
   Genes: 585520_._4_._peg_._991

5. 1-hydroxymethylnaphthalene:NAD+ oxidoreductase (rxn04726_c), EC 1.1.1.1
   NAD + 1-Naphthalenemethanol <-> NADH + H+ + 1-Naphthaldehyde  (cytosol)
   Genes: 585520_._4_._peg_._1158

6. rxn04727 (rxn04727_c), EC 1.2.1.-
   H2O + NAD + 1-Naphthaldehyde <-> NADH + 2 H+ + 1-Naphthoic acid  (cytosol)
   Genes: 585520_._4_._peg_._991

7. rxn04744 (rxn04744_c), EC 1.2.1.-
   H2O + NAD + 4-Hydroxymethylsalicylaldehyde <-> NADH + 2 H+ + 4-Hydroxymethylsalicylate  (cytosol)
   Genes: 585520_._4_._peg_._991

Genes: 585520_._4_._peg_._991, 585520_._4_._peg_._1158